BR_LR_Cellulose (itsamit/BovineGut): Galactose metabolism
Organism: an organism or community that the file does not name
24 reactions and 17 genes.
The model file names no subsystems; reactions are grouped by the subsystem or pathway that their identifiers have in BiGG, VMH, KEGG or MetaCyc, so a group may be only a fragment of its pathway.

1. ATP:D-tagatose-6-phosphate 1-phosphotransferase (rxn02314_c0br), EC 2.7.1.11, 2.7.1.144, 2.7.1.56
   D-Tagatose 6-phosphate + ATP <=> D-Tagatose 1,6-biphosphate + ADP + H+  (c0br)
   Genes: fig|6666666.1104739.peg.1828

2. UDPglucose 4-epimerase (rxn00214_c0br), EC 5.1.3.2
   UDP-glucose <=> UDP-galactose  (c0br)
   Genes: fig|6666666.1104739.peg.874

3. UDP-D-galactopyranose furanomutase (rxn00358_c0br), EC 5.4.99.9
   UDP-galactose <=> UDP-D-galacto-1,4-furanose  (c0br)
   Genes: fig|6666666.1104739.peg.1030

4. UTP alpha D galactose 1 phosphate uridylyltransferase (rxn00355_c0br), EC 2.7.7.10
   D-Galactose 1-phosphate + UTP <=> PPi + UDP-galactose  (c0br)
   Genes: fig|6666666.1104739.peg.1829

5. a-galactosidase (stachyose) (rxn02596_c0br), EC 3.2.1.22
   Stachyose + H2O => Galactose + Melitose  (c0br)
   Genes: fig|6666666.1104739.peg.1284

6. melibiose galactohydrolase (rxn00817_c0br), EC 3.2.1.22
   Melibiose + H2O <=> D-Glucose + Galactose  (c0br)
   Genes: fig|6666666.1104739.peg.1284

7. ATP:D-galactose 1-phosphotransferase (rxn00808_c0br), EC 2.7.1.6
   ATP + Galactose <=> ADP + H+ + D-Galactose 1-phosphate  (c0br)
   Genes: fig|6666666.1104739.peg.1828

8. Raffinose galactohydrolase (rxn00818_c0br), EC 3.2.1.22
   Melitose + H2O => Sucrose + Galactose  (c0br)
   Genes: fig|6666666.1104739.peg.1284

9. sucrose glucohydrolase (rxn00575_c0br), EC 3.2.1.10, 3.2.1.20, 3.2.1.48
   H2O + Sucrose => D-Glucose + D-Fructose  (c0br)
   Genes: fig|6666666.1104739.peg.1279

10. 2 dehydro 3 deoxy D galactonate 6 phosphate D glyceraldehyde 3 phosphate lyase pyruvate forming (rxn00783_c0br), EC 4.1.2.21, 4.1.2.55
   2-Dehydro-3-deoxy-D-galactonate 6-phosphate <=> Pyruvate + Glyceraldehyde3-phosphate  (c0br)
   Genes: fig|6666666.1104739.peg.863

11. rxn03838 (rxn03838_c0br), EC 3.2.1.22
   Manninotriose + H2O => Galactose + Melibiose  (c0br)
   Genes: fig|6666666.1104739.peg.1284

12. UTP:D-Tagatose 6-phosphate 1-phosphotransferase (rxn02316_c0lr), EC 2.7.1.11
   UTP + D-Tagatose 6-phosphate <=> D-Tagatose 1,6-biphosphate + UDP + H+  (c0lr)
   Genes: fig|6666666.1104740.peg.1724 or fig|6666666.1104740.peg.1838

13. CTP:D-Tagatose 6-phosphate 1-phosphotransferase (rxn02315_c0lr), EC 2.7.1.11
   CTP + D-Tagatose 6-phosphate <=> H+ + CDP + D-Tagatose 1,6-biphosphate  (c0lr)
   Genes: fig|6666666.1104740.peg.1838 or fig|6666666.1104740.peg.1724

14. ATP:D-tagatose-6-phosphate 1-phosphotransferase (rxn02314_c0lr), EC 2.7.1.11, 2.7.1.144, 2.7.1.56
   ATP + D-Tagatose 6-phosphate <=> ADP + H+ + D-Tagatose 1,6-biphosphate  (c0lr)
   Genes: (unknown gene and (fig|6666666.1104740.peg.1695)) or fig|6666666.1104740.peg.810 or fig|6666666.1104740.peg.1838 or fig|6666666.1104740.peg.1724 or fig|6666666.1104740.peg.1929

15. ITP:D-Tagatose 6-phosphate 1-phosphotransferase (rxn02317_c0lr), EC 2.7.1.11
   ITP + D-Tagatose 6-phosphate <=> H+ + IDP + D-Tagatose 1,6-biphosphate  (c0lr)
   Genes: fig|6666666.1104740.peg.1724 or fig|6666666.1104740.peg.1838

16. UDPglucose 4-epimerase (rxn00214_c0lr), EC 5.1.3.2
   UDP-glucose <=> UDP-galactose  (c0lr)
   Genes: fig|6666666.1104740.peg.4

17. UDP-D-galactopyranose furanomutase (rxn00358_c0lr), EC 5.4.99.9
   UDP-galactose <=> UDP-D-galacto-1,4-furanose  (c0lr)
   Genes: fig|6666666.1104740.peg.1376

18. UTP alpha D galactose 1 phosphate uridylyltransferase (rxn00355_c0lr), EC 2.7.7.10
   D-Galactose 1-phosphate + UTP <=> PPi + UDP-galactose  (c0lr)
   Genes: fig|6666666.1104740.peg.1930

19. a-galactosidase (stachyose) (rxn02596_c0lr), EC 3.2.1.22
   Stachyose + H2O => Galactose + Melitose  (c0lr)
   Genes: fig|6666666.1104740.peg.786

20. melibiose galactohydrolase (rxn00817_c0lr), EC 3.2.1.22
   Melibiose + H2O <=> D-Glucose + Galactose  (c0lr)
   Genes: fig|6666666.1104740.peg.786

21. ATP:D-galactose 1-phosphotransferase (rxn00808_c0lr), EC 2.7.1.6
   ATP + Galactose <=> ADP + H+ + D-Galactose 1-phosphate  (c0lr)
   Genes: fig|6666666.1104740.peg.1929

22. Raffinose galactohydrolase (rxn00818_c0lr), EC 3.2.1.22
   Melitose + H2O => Sucrose + Galactose  (c0lr)
   Genes: fig|6666666.1104740.peg.786

23. sucrose glucohydrolase (rxn00575_c0lr), EC 3.2.1.10, 3.2.1.20, 3.2.1.48
   H2O + Sucrose => D-Glucose + D-Fructose  (c0lr)
   Genes: fig|6666666.1104740.peg.168

24. rxn03838 (rxn03838_c0lr), EC 3.2.1.22
   Manninotriose + H2O => Galactose + Melibiose  (c0lr)
   Genes: fig|6666666.1104740.peg.786

Genes: fig|6666666.1104739.peg.1828, fig|6666666.1104739.peg.874, fig|6666666.1104739.peg.1279, fig|6666666.1104739.peg.1030, fig|6666666.1104739.peg.1284, fig|6666666.1104739.peg.1829, fig|6666666.1104739.peg.863, fig|6666666.1104740.peg.1724, fig|6666666.1104740.peg.1838, fig|6666666.1104740.peg.1695, fig|6666666.1104740.peg.810, fig|6666666.1104740.peg.1929, fig|6666666.1104740.peg.4, fig|6666666.1104740.peg.168, fig|6666666.1104740.peg.1376, fig|6666666.1104740.peg.786, fig|6666666.1104740.peg.1930